AGORA2 Lactobacillus johnsonii ATCC 33200: Plant polysaccharide degradation
Organism: Lactobacillus johnsonii ATCC 33200
6 reactions and 7 genes.
Reactions are grouped by the subsystem they have in other AGORA2 strains.

1. Digalacturonate hydrolase (DGNTH)
   Digalacturonate + H2O <-> 2 D-Galacturonate  (cytoplasm)
   Genes: WP_034525277.1 or FC22_RS02920

2. a-galactosidase (stachyose) (STYSGH), EC 3.2.1.22
   H2O + Stachyose <-> D-Galactose + Raffinose  (cytoplasm)
   Genes: WP_004895942.1 or FC22_RS02760
   MetaNetX MNXR35877

3. Raffinose galactohydrolase (RAFGH), EC 3.2.1.22
   H2O + Raffinose -> D-Galactose + Sucrose  (cytoplasm)
   Genes: FC22_RS02760 or WP_004895942.1
   MetaNetX MNXR32322

4. sucrose hydrolyzing enzyme (SUCR), EC 3.2.1.26
   H2O + Sucrose -> D-Fructose + D-glucose  (cytoplasm)
   Genes: FC22_RS02960 or WP_034525159.1
   MetaNetX MNXR93687

5. raffinose hydrolyzing enzyme (RAFH), EC 3.2.1.26
   H2O + Raffinose -> D-Fructose + Melibiose  (cytoplasm)
   Genes: FC22_RS05790
   MetaNetX MNXR84097

6. a-galactosidase (melibiose) (GALS3), EC 3.2.1.22
   H2O + Melibiose -> D-Galactose + D-glucose  (cytoplasm)
   Genes: FC22_RS02760 or WP_004895942.1
   MetaNetX MNXR93706

Genes: WP_034525277.1, FC22_RS02920, FC22_RS02760, WP_004895942.1, FC22_RS05790, FC22_RS02960, WP_034525159.1